AGORA2 Streptococcus pneumoniae GA07643: CoA synthesis
Organism: Streptococcus pneumoniae GA07643
11 reactions and 9 genes.

1. acyl-carrier protein synthase, EC 2.7.8.7
   apoprotein + CoA -> acyl carrier protein + H+ + adenosine 3,5-bismonophosphate(4-)  (cytosol)
   Genes: SPAR14_RS11075

2. 3-methyl-2-oxobutanoate hydroxymethyltransferase, EC 2.1.2.11
   3-methyl-2-oxobutanoate + H2O + 5,10-Methylenetetrahydrofolate -> 2-Dehydropantoate + 5,6,7,8-Tetrahydrofolate  (cytosol)

3. 2 dehydropantoate 2 reductase, EC 1.1.1.169
   2-Dehydropantoate + H+ + NADPH <-> NADP+ + (R)-Pantoate  (cytosol)
   Genes: SPAR14_RS05200

4. pantothenate synthase, EC 6.3.2.1
   beta-alanine + ATP + (R)-Pantoate -> AMP + H+ + (R)-Pantothenate + Diphosphate  (cytosol)

5. Pantothenate Kinase, EC 2.7.1.33
   ATP + (R)-Pantothenate -> D-4-Phosphopantothenate + ADP + H+  (cytosol)
   Genes: 760755.3.793_7.peg

6. Phosphopantothenate-Cysteine Ligase, EC 6.3.2.-, 6.3.2.5
   D-4-Phosphopantothenate + ATP + L-cysteine -> N-((R)-4-Phosphopantothenoyl)-L-cysteine + AMP + H+ + Diphosphate  (cytosol)
   Genes: SPAR14_RS08845

7. Phosphopantothenoylcysteine Decarboxylase, EC 4.1.1.36
   N-((R)-4-Phosphopantothenoyl)-L-cysteine + H+ -> CO2 + Pantetheine 4-phosphate  (cytosol)
   Genes: 760755.3.1178.peg

8. Phosphopantetheine Adenylyltransferase (Ec 2.7.7.3)
   ATP + H+ + Pantetheine 4-phosphate -> Dephospho-CoA + Diphosphate  (cytosol)
   Genes: 760755.3.1914_15.peg or 760755.3.1915_15.peg

9. Dephospho Coenzyme A Kinase, EC 2.7.1.24
   ATP + Dephospho-CoA -> ADP + CoA + H+  (cytosol)
   Genes: 760755.3.926_12.peg

10. ATP:Pantothenate 4-Phosphotransferase, EC 2.7.1.33
   ATP + pantetheine <-> ADP + H+ + Pantetheine 4-phosphate  (cytosol)
   Genes: 760755.3.793_7.peg

11. (R)-4-Phosphopantothenate:L-Cysteine Ligase Ec:6.3.2.5
   D-4-Phosphopantothenate + CTP + L-cysteine -> N-((R)-4-Phosphopantothenoyl)-L-cysteine + CMP + H+ + Diphosphate  (cytosol)
   Genes: 760755.3.1177.peg